A KEGG organism pathway
Organism: Escherichia coli KO11FL (Prokaryotes > Bacteria > Enterobacteria > Escherichia) (part 4 of 10)
Projected from a reference pathway through KEGG orthologs, so not all of it need apply to this organism.

[Reaction sequence 30]
(7) (S)-2-Hydroxyglutarate <=> 2-Oxoglutarate. (S)-2-Hydroxyglutarate + Quinone <=> 2-Oxoglutarate + Hydroquinone (R12217, EC 1.1.5.13). Catalysed by (S)-2-hydroxyglutarate dehydrogenase: ygaF (KO11_09705).

[Reaction sequence 31]
(1) D-Fructose 6-phosphate <=> D-Glucosamine 6-phosphate. L-Glutamine + D-Fructose 6-phosphate <=> L-Glutamate + D-Glucosamine 6-phosphate (R00768, EC 2.6.1.16). Catalysed by glutamine---fructose-6-phosphate transaminase (isomerizing): glmS (KO11_03710).
(2) D-Glucosamine 6-phosphate <=> alpha-D-Glucosamine 1-phosphate. alpha-D-Glucosamine 1-phosphate <=> D-Glucosamine 6-phosphate (R02060, EC 5.4.2.10). Catalysed by phosphoglucosamine mutase: glmM (KO11_06790).
(3) alpha-D-Glucosamine 1-phosphate <=> N-Acetyl-alpha-D-glucosamine 1-phosphate. Acetyl-CoA + alpha-D-Glucosamine 1-phosphate <=> CoA + N-Acetyl-alpha-D-glucosamine 1-phosphate (R05332, EC 2.3.1.157). Catalysed by bifunctional UDP-N-acetylglucosamine pyrophosphorylase / glucosamine-1-phosphate N-acetyltransferase: glmU (KO11_03715).
(4) N-Acetyl-alpha-D-glucosamine 1-phosphate <=> UDP-N-acetyl-alpha-D-glucosamine. UTP + N-Acetyl-alpha-D-glucosamine 1-phosphate <=> Diphosphate + UDP-N-acetyl-alpha-D-glucosamine (R00416, EC 2.7.7.23). Catalysed by bifunctional UDP-N-acetylglucosamine pyrophosphorylase / glucosamine-1-phosphate N-acetyltransferase: glmU.
(5) UDP-N-acetyl-alpha-D-glucosamine <=> UDP-N-acetyl-3-(1-carboxyvinyl)-D-glucosamine. Phosphoenolpyruvate + UDP-N-acetyl-alpha-D-glucosamine <=> UDP-N-acetyl-3-(1-carboxyvinyl)-D-glucosamine + Orthophosphate (R00660, EC 2.5.1.7). Catalysed by UDP-N-acetylglucosamine 1-carboxyvinyltransferase: murA (KO11_06725).
(6) UDP-N-acetyl-3-(1-carboxyvinyl)-D-glucosamine <=> UDP-N-acetylmuramate. UDP-N-acetylmuramate + NAD+ <=> UDP-N-acetyl-3-(1-carboxyvinyl)-D-glucosamine + NADH + H+ (R03191, EC 1.3.1.98). Catalysed by UDP-N-acetylmuramate dehydrogenase: murB (KO11_02490). Alternatively: UDP-N-acetylmuramate + NADP+ <=> UDP-N-acetyl-3-(1-carboxyvinyl)-D-glucosamine + NADPH + H+ (R03192, EC 1.3.1.98). Catalysed by UDP-N-acetylmuramate dehydrogenase: murB.

[Reaction sequence 32]
(1) Chorismate <=> Anthranilate. Chorismate + Ammonia <=> Anthranilate + Pyruvate + H2O (R00985, EC 4.1.3.27). Catalysed by anthranilate synthase component I: trpE (KO11_16505); anthranilate synthase/phosphoribosyltransferase: trpD (KO11_16510). Alternatively: Chorismate + L-Glutamine <=> Anthranilate + Pyruvate + L-Glutamate (R00986, EC 4.1.3.27). Catalysed by anthranilate synthase component I: trpE; anthranilate synthase/phosphoribosyltransferase: trpD.
(2) Anthranilate <=> N-(5-Phospho-D-ribosyl)anthranilate. N-(5-Phospho-D-ribosyl)anthranilate + Diphosphate <=> Anthranilate + 5-Phospho-alpha-D-ribose 1-diphosphate (R01073, EC 2.4.2.18). Catalysed by anthranilate synthase/phosphoribosyltransferase: trpD.
(3) N-(5-Phospho-D-ribosyl)anthranilate <=> 1-(2-Carboxyphenylamino)-1-deoxy-D-ribulose 5-phosphate (R03509, EC 5.3.1.24). Catalysed by indole-3-glycerol phosphate synthase / phosphoribosylanthranilate isomerase: trpC (KO11_16515).
(4) 1-(2-Carboxyphenylamino)-1-deoxy-D-ribulose 5-phosphate <=> Indoleglycerol phosphate. 1-(2-Carboxyphenylamino)-1-deoxy-D-ribulose 5-phosphate <=> Indoleglycerol phosphate + CO2 + H2O (R03508, EC 4.1.1.48). Catalysed by indole-3-glycerol phosphate synthase / phosphoribosylanthranilate isomerase: trpC.
(5) Indoleglycerol phosphate <=> L-Tryptophan. L-Serine + Indoleglycerol phosphate <=> L-Tryptophan + D-Glyceraldehyde 3-phosphate + H2O (R02722, EC 4.2.1.20). Catalysed by tryptophan synthase alpha chain: trpA (KO11_16525); tryptophan synthase beta chain: trpB (KO11_16520).

[Reaction sequence 33]
(1) L-Glutamine <=> Carbamoyl phosphate. 2 ATP + L-Glutamine + HCO3- + H2O <=> 2 ADP + Orthophosphate + L-Glutamate + Carbamoyl phosphate (R00575, EC 6.3.5.5). Catalysed by carbamoyl-phosphate synthase large subunit: carB (KO11_00165); carbamoyl-phosphate synthase small subunit: carA (KO11_00160).
(2) Carbamoyl phosphate <=> N-Carbamoyl-L-aspartate. Carbamoyl phosphate + L-Aspartate <=> Orthophosphate + N-Carbamoyl-L-aspartate (R01397, EC 2.1.3.2). Catalysed by aspartate carbamoyltransferase catalytic subunit: pyrB (KO11_22860); aspartate carbamoyltransferase regulatory subunit: pyrI (KO11_22855).
(3) N-Carbamoyl-L-aspartate <=> (S)-Dihydroorotate. (S)-Dihydroorotate + H2O <=> N-Carbamoyl-L-aspartate (R01993, EC 3.5.2.3). Catalysed by dihydroorotase: pyrC (KO11_17420).
(4) (S)-Dihydroorotate <=> Orotate. (S)-Dihydroorotate + Quinone <=> Orotate + Hydroquinone (R01868, EC 1.3.5.2). Catalysed by dihydroorotate dehydrogenase: pyrD (KO11_18000).
(5) Orotate + 5-Phospho-alpha-D-ribose 1-diphosphate <=> Orotidine 5'-phosphate. Orotidine 5'-phosphate + Diphosphate <=> Orotate + 5-Phospho-alpha-D-ribose 1-diphosphate (R01870, EC 2.4.2.10). Catalysed by orotate phosphoribosyltransferase: pyrE (KO11_04490).
(6) Orotidine 5'-phosphate <=> UMP. Orotidine 5'-phosphate <=> UMP + CO2 (R00965, EC 4.1.1.23). Catalysed by orotidine-5'-phosphate decarboxylase: pyrF (KO11_16415).

[Reaction sequence 34]
(1) Acetyl-CoA + Oxaloacetate <=> Citrate. Reaction R00351 (gltA, prpC), as in step 1 of reaction sequence 4.
(2) Citrate <=> cis-Aconitate. Reaction R01325 (acnA, ybhJ, acnB), as in step 2 of reaction sequence 4.
(3) cis-Aconitate <=> Isocitrate. Reaction R01900 (acnA, ybhJ, acnB), as in step 2 of reaction sequence 4.
(4) Isocitrate <=> Glyoxylate. Isocitrate <=> Succinate + Glyoxylate (R00479, EC 4.1.3.1). Catalysed by isocitrate/methylisocitrate lyase: aceA.
(5) Acetyl-CoA + Glyoxylate <=> (S)-Malate. (S)-Malate + CoA <=> Acetyl-CoA + H2O + Glyoxylate (R00472, EC 2.3.3.9). Catalysed by malate synthase: aceB (KO11_02325), glcB (KO11_07835).
(6) (S)-Malate <=> Oxaloacetate. Reaction R00342 (mdh), as in step 10 of reaction sequence 4.

[Reaction sequence 35]
(1) UDP-glucose <=> UDP-glucuronate. UDP-glucose + H2O + 2 NAD+ <=> UDP-glucuronate + 2 NADH + 2 H+ (R00286, EC 1.1.1.22). Catalysed by UDPglucose 6-dehydrogenase: ugd (KO11_12655).
(2) UDP-glucuronate <=> UDP-L-Ara4O. UDP-glucuronate + NAD+ <=> UDP-L-Ara4O + CO2 + NADH + H+ (R07658, EC 1.1.1.305). Catalysed by UDP-4-amino-4-deoxy-L-arabinose formyltransferase / UDP-glucuronic acid dehydrogenase (UDP-4-keto-hexauronic acid decarboxylating): arnA (KO11_11410).
(3) UDP-L-Ara4O <=> UDP-L-Ara4N. UDP-L-Ara4O + L-Glutamate <=> UDP-L-Ara4N + 2-Oxoglutarate (R07659, EC 2.6.1.87). Catalysed by UDP-4-amino-4-deoxy-L-arabinose-oxoglutarate aminotransferase: arnB (KO11_11420).
(4) UDP-L-Ara4N <=> UDP-L-Ara4FN. 10-Formyltetrahydrofolate + UDP-L-Ara4N <=> Tetrahydrofolate + UDP-L-Ara4FN (R07660, EC 2.1.2.13). Catalysed by UDP-4-amino-4-deoxy-L-arabinose formyltransferase / UDP-glucuronic acid dehydrogenase (UDP-4-keto-hexauronic acid decarboxylating): arnA.
(5) UDP-L-Ara4FN <=> Undecaprenyl phosphate alpha-L-Ara4FN. UDP-L-Ara4FN + di-trans,poly-cis-Undecaprenyl phosphate <=> Undecaprenyl phosphate alpha-L-Ara4FN + UDP (R07661, EC 2.4.2.53). Catalysed by undecaprenyl-phosphate 4-deoxy-4-formamido-L-arabinose transferase: arnC (KO11_11415).
(6) Undecaprenyl phosphate alpha-L-Ara4FN <=> Undecaprenyl phosphate alpha-L-Ara4N. Undecaprenyl phosphate alpha-L-Ara4FN + H2O <=> Undecaprenyl phosphate alpha-L-Ara4N + Formate (R07662, EC 3.5.1.-). Catalysed by undecaprenyl phosphate-alpha-L-ara4FN deformylase: arnD (KO11_11405).

[Reaction sequence 36]
(1) UDP <=> dUDP. Reaction R02018 (nrdE, nrdA, nrdF, nrdB), as in step 7 of reaction sequence 21.
(2) dUDP <=> dUTP. Reaction R02331 (ndk), as in step 8 of reaction sequence 21.
(3) dUTP <=> dUMP. dUTP + H2O <=> dUMP + Diphosphate (R02100, EC 3.6.1.23). Catalysed by dUTP diphosphatase: dut (KO11_04500).
(4) dUMP <=> dTMP. dUMP + 5,10-Methylenetetrahydrofolate <=> Dihydrofolate + dTMP (R02101, EC 2.1.1.45). Catalysed by thymidylate synthase: thyA (KO11_08670).
(5) dTMP <=> dTDP. ATP + dTMP <=> ADP + dTDP (R02094, EC 2.7.4.9). Catalysed by dTMP kinase: tmk (KO11_17230).
(6) dTDP <=> dTTP. ATP + dTDP <=> ADP + dTTP (R02093, EC 2.7.4.6). Catalysed by nucleoside-diphosphate kinase: ndk.

[Reaction sequence 37 (genes listed for only part of it)]
(1) AMP <=> IMP. Reaction R00181. No gene is listed for this step.
(2) IMP <=> Inosine. IMP + H2O <=> Inosine + Orthophosphate (R01126, EC 3.1.3.5, 3.1.3.-). Catalysed by 5'-nucleotidase: KO11_23005; 5'-nucleotidase: nagD (KO11_20345); 5'/3'-nucleotidase: surE (KO11_09255); 5'-nucleotidase / UDP-sugar diphosphatase: ushA (KO11_21180); GMP/IMP 5'-nucleotidase: yrfG (KO11_05805).
(3) From the substrate of step 1: AMP <=> Adenosine. AMP + H2O <=> Adenosine + Orthophosphate (R00183, EC 3.1.3.5). Catalysed by 5'-nucleotidase: KO11_23005; 5'-nucleotidase: nagD; 5'/3'-nucleotidase: surE; 5'-nucleotidase / UDP-sugar diphosphatase: ushA.
(4) Adenosine <=> Inosine. Adenosine + H2O <=> Inosine + Ammonia (R01560, EC 3.5.4.4). Catalysed by adenosine deaminase: add (KO11_14635); purine-nucleoside/S-methyl-5'-thioadenosine phosphorylase / adenosine deaminase: KO11_09870.
(5) Inosine <=> Hypoxanthine. Inosine + Orthophosphate <=> Hypoxanthine + alpha-D-Ribose 1-phosphate (R01863, EC 2.4.2.1). Catalysed by purine-nucleoside phosphorylase: deoD (KO11_23560); purine-nucleoside/S-methyl-5'-thioadenosine phosphorylase / adenosine deaminase: KO11_09870; purine/pyrimidine-nucleoside phosphorylase: KO11_21645.
(6) Hypoxanthine <=> Xanthine. Hypoxanthine + NAD+ + H2O <=> Xanthine + NADH + H+ (R01768, EC 1.17.1.4). Catalysed by xanthine dehydrogenase molybdenum-binding subunit: xdhA (KO11_08435); xanthine dehydrogenase YagR molybdenum-binding subunit: yagR (KO11_22185); xanthine dehydrogenase YagS FAD-binding subunit: yagS (KO11_22180); xanthine dehydrogenase FAD-binding subunit: xdhB (KO11_08430); xanthine dehydrogenase iron-sulfur-binding subunit: xdhC (KO11_08425); xanthine dehydrogenase YagT iron-sulfur-binding subunit: yagT (KO11_22175).
(7) Xanthine <=> Urate. Xanthine + NAD+ + H2O <=> Urate + NADH + H+ (R02103, EC 1.17.1.4). Catalysed by xanthine dehydrogenase molybdenum-binding subunit: xdhA; xanthine dehydrogenase YagR molybdenum-binding subunit: yagR; xanthine dehydrogenase YagS FAD-binding subunit: yagS; xanthine dehydrogenase FAD-binding subunit: xdhB; xanthine dehydrogenase iron-sulfur-binding subunit: xdhC; xanthine dehydrogenase YagT iron-sulfur-binding subunit: yagT.

[Reaction sequence 38]
(1) L-Glutamate <=> N-Acetyl-L-glutamate. Acetyl-CoA + L-Glutamate <=> CoA + N-Acetyl-L-glutamate (R00259, EC 2.3.1.1). Catalysed by amino-acid N-acetyltransferase: argA (KO11_08715).
(2) N-Acetyl-L-glutamate <=> N-Acetyl-L-glutamate 5-phosphate. ATP + N-Acetyl-L-glutamate <=> ADP + N-Acetyl-L-glutamate 5-phosphate (R02649, EC 2.7.2.8). Catalysed by acetylglutamate kinase: argB (KO11_02535).
(3) N-Acetyl-L-glutamate 5-phosphate <=> N-Acetyl-L-glutamate 5-semialdehyde. N-Acetyl-L-glutamate 5-semialdehyde + Orthophosphate + NADP+ <=> N-Acetyl-L-glutamate 5-phosphate + NADPH + H+ (R03443, EC 1.2.1.38). Catalysed by N-acetyl-gamma-glutamyl-phosphate reductase: argC (KO11_02540).
(4) N-Acetyl-L-glutamate 5-semialdehyde <=> N-Acetylornithine. N-Acetylornithine + 2-Oxoglutarate <=> N-Acetyl-L-glutamate 5-semialdehyde + L-Glutamate (R02283, EC 2.6.1.11). Catalysed by acetylornithine/N-succinyldiaminopimelate aminotransferase: argD.
(5) N-Acetylornithine <=> L-Ornithine. N-Acetylornithine + H2O <=> Acetate + L-Ornithine (R00669, EC 3.5.1.16). Catalysed by acetylornithine deacetylase: argE (KO11_02545).

[Reaction sequence 39]
(1) IMP <=> Xanthosine 5'-phosphate. IMP + NAD+ + H2O <=> Xanthosine 5'-phosphate + NADH + H+ (R01130, EC 1.1.1.205). Catalysed by IMP dehydrogenase: guaB (KO11_10280).
(2) Xanthosine 5'-phosphate <=> GMP. ATP + Xanthosine 5'-phosphate + Ammonia <=> AMP + Diphosphate + GMP (R01230, EC 6.3.5.2). Catalysed by GMP synthase (glutamine-hydrolysing): guaA (KO11_10285). Alternatively: ATP + Xanthosine 5'-phosphate + L-Glutamine + H2O <=> AMP + Diphosphate + GMP + L-Glutamate (R01231, EC 6.3.5.2). Catalysed by GMP synthase (glutamine-hydrolysing): guaA.
(3) GMP <=> GDP. ATP + GMP <=> ADP + GDP (R00332, EC 2.7.4.8). Catalysed by guanylate kinase: gmk (KO11_04460).
(4) GDP <=> GTP. ATP + GDP <=> ADP + GTP (R00330, EC 2.7.4.6). Catalysed by nucleoside-diphosphate kinase: ndk.

[Reaction sequence 40]
(1) UMP <=> UDP. ATP + UMP <=> ADP + UDP (R00158, EC 2.7.4.22). Catalysed by uridylate kinase: pyrH (KO11_00825).
(2) UDP <=> UTP. ATP + UDP <=> ADP + UTP (R00156, EC 2.7.4.6). Catalysed by nucleoside-diphosphate kinase: ndk.
(3) UTP <=> CTP. ATP + UTP + Ammonia <=> ADP + Orthophosphate + CTP (R00571, EC 6.3.4.2). Catalysed by CTP synthase: pyrG (KO11_09065). Alternatively: ATP + UTP + L-Glutamine + H2O <=> ADP + Orthophosphate + CTP + L-Glutamate (R00573, EC 6.3.4.2). Catalysed by CTP synthase: pyrG.
(4) CTP <=> CDP. ATP + CDP <=> ADP + CTP (R00570, EC 2.7.4.6). Catalysed by nucleoside-diphosphate kinase: ndk.

[Reaction sequence 41]
(1) Putrescine <=> gamma-L-Glutamylputrescine. ATP + L-Glutamate + Putrescine <=> ADP + Orthophosphate + gamma-L-Glutamylputrescine (R07414, EC 6.3.1.11). Catalysed by gamma-glutamylputrescine synthase: puuA (KO11_16325).
(2) gamma-L-Glutamylputrescine <=> gamma-Glutamyl-gamma-aminobutyraldehyde. gamma-L-Glutamylputrescine + H2O + Oxygen <=> gamma-Glutamyl-gamma-aminobutyraldehyde + Ammonia + Hydrogen peroxide (R07415, EC 1.4.3.-). Catalysed by gamma-glutamylputrescine oxidase: puuD (KO11_16305).
(3) gamma-Glutamyl-gamma-aminobutyraldehyde <=> 4-(L-gamma-Glutamylamino)butanoate. gamma-Glutamyl-gamma-aminobutyraldehyde + NAD+ + H2O <=> 4-(L-gamma-Glutamylamino)butanoate + NADH + H+ (R07417, EC 1.2.1.99). Catalysed by 4-(gamma-glutamylamino)butanal dehydrogenase: puuC (KO11_16310). Alternatively: gamma-Glutamyl-gamma-aminobutyraldehyde + NADP+ + H2O <=> 4-(L-gamma-Glutamylamino)butanoate + NADPH + H+ (R07418, EC 1.2.1.99). Catalysed by 4-(gamma-glutamylamino)butanal dehydrogenase: puuC.
(4) 4-(L-gamma-Glutamylamino)butanoate <=> 4-Aminobutanoate. 4-(L-gamma-Glutamylamino)butanoate + H2O <=> 4-Aminobutanoate + L-Glutamate (R07419, EC 3.5.1.94). Catalysed by gamma-glutamyl-gamma-aminobutyrate hydrolase: puuB (KO11_16320).

[Reaction sequence 42]
(1) D-Glucuronate <=> D-Fructuronate (R01482, EC 5.3.1.12). Catalysed by glucuronate isomerase: uxaC (KO11_07245).
(2) D-Fructuronate <=> D-Mannonate. D-Mannonate + NAD+ <=> D-Fructuronate + NADH + H+ (R02454, EC 1.1.1.57). Catalysed by fructuronate reductase: uxuB (KO11_23240).
(3) D-Mannonate <=> 2-Dehydro-3-deoxy-D-gluconate. D-Mannonate <=> 2-Dehydro-3-deoxy-D-gluconate + H2O (R05606, EC 4.2.1.8). Catalysed by mannonate dehydratase: uxuA (KO11_23235); mannonate dehydratase: rspA (KO11_14850).
(4) 2-Dehydro-3-deoxy-D-gluconate <=> 2-Dehydro-3-deoxy-6-phospho-D-gluconate. ATP + 2-Dehydro-3-deoxy-D-gluconate <=> ADP + 2-Dehydro-3-deoxy-6-phospho-D-gluconate (R01541, EC 2.7.1.45). Catalysed by 2-dehydro-3-deoxygluconokinase: kdgK (KO11_05135).
(5) 2-Dehydro-3-deoxy-6-phospho-D-gluconate <=> Pyruvate + D-Glyceraldehyde 3-phosphate. 2-Dehydro-3-deoxy-6-phospho-D-gluconate <=> D-Glyceraldehyde 3-phosphate + Pyruvate (R05605, EC 4.1.2.14). Catalysed by 2-dehydro-3-deoxyphosphogluconate aldolase / (4S)-4-hydroxy-2-oxoglutarate aldolase: eda (KO11_13455).

[Reaction sequence 43]
(1) Sedoheptulose 7-phosphate <=> D-glycero-beta-D-manno-Heptose 7-phosphate (R05645, EC 5.3.1.28). Catalysed by D-sedoheptulose 7-phosphate isomerase: lpcA (KO11_01165).
(2) D-glycero-beta-D-manno-Heptose 7-phosphate <=> D-glycero-beta-D-manno-Heptose 1,7-bisphosphate. ATP + D-glycero-beta-D-manno-Heptose 7-phosphate <=> ADP + D-glycero-beta-D-manno-Heptose 1,7-bisphosphate (R05646, EC 2.7.1.167). Catalysed by D-beta-D-heptose 7-phosphate kinase / D-beta-D-heptose 1-phosphate adenosyltransferase: rfaE (KO11_07455).
(3) D-glycero-beta-D-manno-Heptose 1,7-bisphosphate <=> D-glycero-beta-D-manno-Heptose 1-phosphate. D-glycero-beta-D-manno-Heptose 1,7-bisphosphate + H2O <=> D-glycero-beta-D-manno-Heptose 1-phosphate + Orthophosphate (R05647, EC 3.1.3.82). Catalysed by D-glycero-D-manno-heptose 1,7-bisphosphate phosphatase: gmhB (KO11_00975).
(4) D-glycero-beta-D-manno-Heptose 1-phosphate <=> ADP-D-glycero-beta-D-manno-heptose. ATP + D-glycero-beta-D-manno-Heptose 1-phosphate <=> Diphosphate + ADP-D-glycero-beta-D-manno-heptose (R05644, EC 2.7.7.70). Catalysed by D-beta-D-heptose 7-phosphate kinase / D-beta-D-heptose 1-phosphate adenosyltransferase: rfaE.
(5) ADP-D-glycero-beta-D-manno-heptose <=> ADP-L-glycero-beta-D-manno-heptose (R05176, EC 5.1.3.20). Catalysed by ADP-L-glycero-D-manno-heptose 6-epimerase: rfaD (KO11_04595).

[Reaction sequence 44]
(1) L-Aspartate <=> Iminoaspartate. L-Aspartate + Oxygen <=> Iminoaspartate + Hydrogen peroxide (R00481, EC 1.4.3.16). Catalysed by L-aspartate oxidase: nadB (KO11_09950).
(2) Iminoaspartate <=> Quinolinate. Quinolinate + 2 H2O + Orthophosphate <=> Iminoaspartate + Glycerone phosphate (R04292, EC 2.5.1.72). Catalysed by quinolinate synthase: nadA (KO11_20030).
(3) Quinolinate <=> Nicotinate D-ribonucleotide. Nicotinate D-ribonucleotide + Diphosphate + CO2 <=> Quinolinate + 5-Phospho-alpha-D-ribose 1-diphosphate (R03348, EC 2.4.2.19). Catalysed by nicotinate-nucleotide pyrophosphorylase (carboxylating): nadC (KO11_00520).
(4) Nicotinate D-ribonucleotide <=> Deamino-NAD+. ATP + Nicotinate D-ribonucleotide <=> Diphosphate + Deamino-NAD+ (R03005, EC 2.7.7.1, 2.7.7.18). Catalysed by nicotinate-nucleotide adenylyltransferase: nadD (KO11_20475); HTH-type transcriptional regulator, transcriptional repressor of NAD biosynthesis genes: nadR (KO11_23590).
(5) Deamino-NAD+ <=> NAD+. ATP + Deamino-NAD+ + Ammonia <=> AMP + Diphosphate + NAD+ (R00189, EC 6.3.1.5). Catalysed by NAD+ synthase: nadE (KO11_14035).

[Reaction sequence 45]
(1) L-Valine <=> 3-Methyl-2-oxobutanoic acid. Reaction R01214 (ilvE), as in step 5 of reaction sequence 7.
(2) 3-Methyl-2-oxobutanoic acid <=> 2-Dehydropantoate. 5,10-Methylenetetrahydrofolate + 3-Methyl-2-oxobutanoic acid + H2O <=> Tetrahydrofolate + 2-Dehydropantoate (R01226, EC 2.1.2.11). Catalysed by 3-methyl-2-oxobutanoate hydroxymethyltransferase: panB (KO11_00645).
(3) 2-Dehydropantoate <=> (R)-Pantoate. (R)-Pantoate + NADP+ <=> 2-Dehydropantoate + NADPH + H+ (R02472, EC 1.1.1.169). Catalysed by 2-dehydropantoate 2-reductase: panE (KO11_21475).
(4) New starting compound: L-Aspartate <=> beta-Alanine. L-Aspartate <=> beta-Alanine + CO2 (R00489, EC 4.1.1.11, 4.1.1.15). Catalysed by aspartate 1-decarboxylase: panD (KO11_00630); glutamate decarboxylase: gadA (KO11_05180).
(5) (R)-Pantoate + beta-Alanine <=> Pantothenate. ATP + (R)-Pantoate + beta-Alanine <=> AMP + Diphosphate + Pantothenate (R02473, EC 6.3.2.1). Catalysed by pantoate--beta-alanine ligase: panC (KO11_00640).

[Reaction sequence 46]
(1) Pantothenate <=> D-4'-Phosphopantothenate. ATP + Pantothenate <=> ADP + D-4'-Phosphopantothenate (R03018, EC 2.7.1.33). Catalysed by type I pantothenate kinase: coaA (KO11_02480).
(2) D-4'-Phosphopantothenate <=> (R)-4'-Phosphopantothenoyl-L-cysteine. CTP + D-4'-Phosphopantothenate + L-Cysteine <=> CMP + Diphosphate + (R)-4'-Phosphopantothenoyl-L-cysteine (R04231, EC 6.3.2.5). Catalysed by phosphopantothenoylcysteine decarboxylase / phosphopantothenate---cysteine ligase: dfp (KO11_04505).
(3) (R)-4'-Phosphopantothenoyl-L-cysteine <=> Pantetheine 4'-phosphate. (R)-4'-Phosphopantothenoyl-L-cysteine <=> Pantetheine 4'-phosphate + CO2 (R03269, EC 4.1.1.36). Catalysed by phosphopantothenoylcysteine decarboxylase / phosphopantothenate---cysteine ligase: dfp.
(4) Pantetheine 4'-phosphate <=> Dephospho-CoA. ATP + Pantetheine 4'-phosphate <=> Diphosphate + Dephospho-CoA (R03035, EC 2.7.7.3). Catalysed by pantetheine-phosphate adenylyltransferase: coaD (KO11_04530).
(5) Dephospho-CoA <=> CoA. ATP + Dephospho-CoA <=> ADP + CoA (R00130, EC 2.7.1.24). Catalysed by dephospho-CoA kinase: coaE (KO11_00495).

[Reaction sequence 47]
(1) Pimeloyl-[acyl-carrier protein] <=> 8-Amino-7-oxononanoate. Pimeloyl-[acyl-carrier protein] + L-Alanine <=> 8-Amino-7-oxononanoate + Acyl-carrier protein + CO2 (R10124, EC 2.3.1.47). Catalysed by 8-amino-7-oxononanoate synthase: KO11_07785, bioF (KO11_19900).
(2) New starting compound: Pimeloyl-CoA <=> 8-Amino-7-oxononanoate. Pimeloyl-CoA + L-Alanine <=> 8-Amino-7-oxononanoate + CoA + CO2 (R03210, EC 2.3.1.47). Catalysed by 8-amino-7-oxononanoate synthase: KO11_07785, bioF.
(3) 8-Amino-7-oxononanoate <=> 7,8-Diaminononanoate. S-Adenosyl-L-methionine + 8-Amino-7-oxononanoate <=> S-Adenosyl-4-methylthio-2-oxobutanoate + 7,8-Diaminononanoate (R03231, EC 2.6.1.62). Catalysed by adenosylmethionine---8-amino-7-oxononanoate aminotransferase: bioA (KO11_19910).
(4) 7,8-Diaminononanoate <=> Dethiobiotin. ATP + 7,8-Diaminononanoate + CO2 <=> ADP + Orthophosphate + Dethiobiotin (R03182, EC 6.3.3.3). Catalysed by dethiobiotin synthetase: ynfK (KO11_14790), bioD (KO11_19890).
(5) Dethiobiotin <=> Biotin. Dethiobiotin + Sulfur donor + 2 S-Adenosyl-L-methionine + 2 e- + 2 H+ <=> Biotin + 2 L-Methionine + 2 5'-Deoxyadenosine (R01078, EC 2.8.1.6). Catalysed by biotin synthase: bioB (KO11_19905).

[Reaction sequence 48]
(1) 3,4-Dihydroxyphenylacetate <=> 2-Hydroxy-5-carboxymethylmuconate semialdehyde. 3,4-Dihydroxyphenylacetate + Oxygen <=> 2-Hydroxy-5-carboxymethylmuconate semialdehyde (R03303, EC 1.13.11.15). Catalysed by 3,4-dihydroxyphenylacetate 2,3-dioxygenase: hpaD (KO11_23395).
(2) 2-Hydroxy-5-carboxymethylmuconate semialdehyde <=> 5-Carboxymethyl-2-hydroxymuconate. 2-Hydroxy-5-carboxymethylmuconate semialdehyde + NAD+ + H2O <=> 5-Carboxymethyl-2-hydroxymuconate + NADH + H+ (R04418, EC 1.2.1.60). Catalysed by 5-carboxymethyl-2-hydroxymuconic-semialdehyde dehydrogenase: hpaE (KO11_23400).
(3) 5-Carboxymethyl-2-hydroxymuconate <=> 5-Carboxy-2-oxohept-3-enedioate (R04379, EC 5.3.3.10). Catalysed by 5-carboxymethyl-2-hydroxymuconate isomerase: hpaF (KO11_23390).
(4) 5-Carboxy-2-oxohept-3-enedioate <=> 2-Hydroxyhepta-2,4-dienedioate. 5-Carboxy-2-oxohept-3-enedioate <=> 2-Hydroxyhepta-2,4-dienedioate + CO2 (R04380, EC 4.1.1.68). Catalysed by 5-oxopent-3-ene-1,2,5-tricarboxylate decarboxylase / 2-hydroxyhepta-2,4-diene-1,7-dioate isomerase: hpaG (KO11_23405).
(5) 2-Hydroxyhepta-2,4-dienedioate <=> 2-Oxohept-3-enedioate. 2-Oxohept-3-enedioate <=> 2-Hydroxyhepta-2,4-dienedioate (R04134, EC 5.3.3.-). Catalysed by 5-oxopent-3-ene-1,2,5-tricarboxylate decarboxylase / 2-hydroxyhepta-2,4-diene-1,7-dioate isomerase: hpaG.

[Reaction sequence 49]
(1) Ascorbate <=> L-Ascorbate 6-phosphate. Protein N(pi)-phospho-L-histidine + Ascorbate <=> Protein histidine + L-Ascorbate 6-phosphate (R07671, EC 2.7.1.194). Catalysed by ascorbate PTS system EIIA or EIIAB component: ulaC (KO11_22605); ascorbate PTS system EIIB component: ulaB1 (KO11_22595), ulaB2 (KO11_22600); ascorbate PTS system EIIC component: ulaA (KO11_22590).
(2) L-Ascorbate 6-phosphate <=> 3-Dehydro-L-gulonate 6-phosphate. L-Ascorbate 6-phosphate + H2O <=> 3-Dehydro-L-gulonate 6-phosphate (R07677, EC 3.1.1.-). Catalysed by L-ascorbate 6-phosphate lactonase: ulaG (KO11_22585).
(3) 3-Dehydro-L-gulonate 6-phosphate <=> L-Xylulose 5-phosphate. 3-Dehydro-L-gulonate 6-phosphate + H+ <=> L-Xylulose 5-phosphate + CO2 (R07125, EC 4.1.1.85). Catalysed by 3-dehydro-L-gulonate-6-phosphate decarboxylase: sgbH (KO11_04815), ulaD (KO11_22610).
(4) L-Xylulose 5-phosphate <=> L-Ribulose 5-phosphate. L-Ribulose 5-phosphate <=> L-Xylulose 5-phosphate (R03244, EC 5.1.3.22). Catalysed by L-ribulose-5-phosphate 3-epimerase: sgbU (KO11_04810), ulaE (KO11_22615).
(5) L-Ribulose 5-phosphate <=> D-Xylulose 5-phosphate (R05850, EC 5.1.3.4). Catalysed by L-ribulose-5-phosphate 4-epimerase: araD (KO11_00295), sgbE (KO11_04805), ulaF (KO11_22620).

[Reaction sequence 50]
(1) D-Galactonate <=> 2-Dehydro-3-deoxy-D-galactonate. D-Galactonate <=> 2-Dehydro-3-deoxy-D-galactonate + H2O (R03033, EC 4.2.1.6). Catalysed by galactonate dehydratase: dgoD (KO11_03495).
(2) 2-Dehydro-3-deoxy-D-galactonate <=> 2-Dehydro-3-deoxy-6-phospho-D-galactonate. ATP + 2-Dehydro-3-deoxy-D-galactonate <=> ADP + 2-Dehydro-3-deoxy-6-phospho-D-galactonate (R03387, EC 2.7.1.58). Catalysed by 2-dehydro-3-deoxygalactonokinase: dgoK (KO11_03505).
(3) 2-Dehydro-3-deoxy-6-phospho-D-galactonate <=> D-Glyceraldehyde 3-phosphate. 2-Dehydro-3-deoxy-6-phospho-D-galactonate <=> Pyruvate + D-Glyceraldehyde 3-phosphate (R01064, EC 4.1.2.21). Catalysed by 2-dehydro-3-deoxyphosphogalactonate aldolase: dgoA (KO11_03500).
(4) D-Glyceraldehyde 3-phosphate <=> 3-Phospho-D-glyceroyl phosphate. Reaction R01061 (gapA, gapC), as in step 6 of reaction sequence 11.
(5) 3-Phospho-D-glyceroyl phosphate <=> 3-Phospho-D-glycerate. Reaction R01512 (pgk), as in step 7 of reaction sequence 11.

[Reaction sequence 51]
(1) Nitrate <=> Nitrite. Nitrite + Acceptor + H2O <=> Nitrate + Reduced acceptor (R00798, EC 1.7.99.-). Catalysed by nitrate reductase / nitrite oxidoreductase, alpha subunit: narG (KO11_16680); nitrate reductase / nitrite oxidoreductase, beta subunit: narH (KO11_16675); nitrate reductase gamma subunit: narI (KO11_16665); nitrate reductase (cytochrome): napA (KO11_11600); nitrate reductase (cytochrome), electron transfer subunit: napB (KO11_11615). Alternatively: Nitrate + Hydroquinone <=> Nitrite + Quinone + H2O (R09497, EC 1.7.5.1). Catalysed by nitrate reductase / nitrite oxidoreductase, alpha subunit: narG; nitrate reductase / nitrite oxidoreductase, beta subunit: narH; nitrate reductase gamma subunit: narI. Alternatively: 2 Ferrocytochrome + Nitrate <=> 2 Ferricytochrome + Nitrite + H2O (R03071, EC 1.9.6.1). Catalysed by nitrate reductase (cytochrome): napA.
(2) Nitrite <=> Ammonia. Ammonia + 3 NAD+ + 2 H2O <=> Nitrite + 3 NADH + 3 H+ (R00787, EC 1.7.1.15). Catalysed by nitrite reductase (NADH) large subunit: nirB (KO11_05970); nitrite reductase (NADH) small subunit: nirD (KO11_05965). Alternatively: Ammonia + 2 H2O + 6 Ferricytochrome c <=> Nitrite + 6 Ferrocytochrome c + 6 H+ (R05712, EC 1.7.2.2). Catalysed by nitrite reductase (cytochrome c-552): nrfA (KO11_02010).

[Reaction sequence 52]
(1) D-Galacturonate <=> D-Tagaturonate (R01983, EC 5.3.1.12). Catalysed by glucuronate isomerase: uxaC.
(2) D-Tagaturonate <=> D-Altronate. D-Altronate + NAD+ <=> D-Tagaturonate + NADH + H+ (R02555, EC 1.1.1.58). Catalysed by tagaturonate reductase: uxaB (KO11_15560).
(3) D-Altronate <=> 2-Dehydro-3-deoxy-D-gluconate. D-Altronate <=> 2-Dehydro-3-deoxy-D-gluconate + H2O (R01540, EC 4.2.1.7). Catalysed by altronate hydrolase: uxaA (KO11_07250).
(4) 2-Dehydro-3-deoxy-D-gluconate <=> 2-Dehydro-3-deoxy-6-phospho-D-gluconate. Reaction R01541 (kdgK), as in step 4 of reaction sequence 42.
(5) 2-Dehydro-3-deoxy-6-phospho-D-gluconate <=> Pyruvate + D-Glyceraldehyde 3-phosphate. Reaction R05605 (eda), as in step 5 of reaction sequence 42.

[Reaction sequence 53]
(1) L-Arginine <=> N2-Succinyl-L-arginine. Succinyl-CoA + L-Arginine <=> CoA + N2-Succinyl-L-arginine (R00832, EC 2.3.1.109). Catalysed by arginine N-succinyltransferase: astA (KO11_14000).
(2) N2-Succinyl-L-arginine <=> N2-Succinyl-L-ornithine. N2-Succinyl-L-arginine + 2 H2O <=> N2-Succinyl-L-ornithine + CO2 + 2 Ammonia (R04189, EC 3.5.3.23). Catalysed by succinylarginine dihydrolase: astB (KO11_14010).
(3) N2-Succinyl-L-ornithine <=> N-Succinyl-L-glutamate 5-semialdehyde. N2-Succinyl-L-ornithine + 2-Oxoglutarate <=> N-Succinyl-L-glutamate 5-semialdehyde + L-Glutamate (R04217, EC 2.6.1.81). Catalysed by succinylornithine aminotransferase: astC (KO11_13995).
(4) N-Succinyl-L-glutamate 5-semialdehyde <=> N-Succinyl-L-glutamate. N-Succinyl-L-glutamate 5-semialdehyde + NAD+ + H2O <=> N-Succinyl-L-glutamate + NADH + H+ (R05049, EC 1.2.1.71). Catalysed by succinylglutamic semialdehyde dehydrogenase: astD (KO11_14005).
(5) N-Succinyl-L-glutamate <=> L-Glutamate. N-Succinyl-L-glutamate + H2O <=> L-Glutamate + Succinate (R00411, EC 3.5.1.96). Catalysed by succinylglutamate desuccinylase: astE (KO11_14015).

[Reaction sequence 54]
(1) GTP <=> (8S)-3',8-Cyclo-7,8-dihydroguanosine 5'-triphosphate. GTP + S-Adenosyl-L-methionine + Reduced acceptor <=> (8S)-3',8-Cyclo-7,8-dihydroguanosine 5'-triphosphate + 5'-Deoxyadenosine + L-Methionine + Acceptor (R09394, EC 4.1.99.22). Catalysed by GTP 3',8-cyclase: moaA (KO11_19875).
(2) (8S)-3',8-Cyclo-7,8-dihydroguanosine 5'-triphosphate <=> Precursor Z. (8S)-3',8-Cyclo-7,8-dihydroguanosine 5'-triphosphate + H2O <=> Precursor Z + Diphosphate (R11372, EC 4.6.1.17). Catalysed by cyclic pyranopterin monophosphate synthase: moaC (KO11_19865).

Name of this pathway: Metabolic pathways - Escherichia coli KO11FL
KEGG pathway ekf01100
